Shewanella_baltica_S5_bc05_testmultiplegenomes (TheMEMOLab/SalmonMicrobialGenomeAtlas_SMGA): Fatty acid elongation
Organism: Shewanella baltica
14 reactions and 9 genes.
The model file names no subsystems; reactions are grouped by the subsystem or pathway that their identifiers have in BiGG, VMH, KEGG or MetaCyc, so a group may be only a fragment of its pathway.

reaction | equation | compartment | EC | gene rule | PMID
butanoyl CoA acetyl CoA C butanoyltransferase | Acetyl-CoA + Butanoyl-CoA <-> CoA + 3-Oxohexanoyl-CoA | cytosol | 2.3.1.16, 2.3.1.9 | (Shewanella_baltica_S5_bc05__testmultiplegenomes.RAST.CDS.2856 or Shewanella_baltica_S5_bc05__testmultiplegenomes.RAST.CDS.17) or Shewanella_baltica_S5_bc05__testmultiplegenomes.RAST.CDS.1517 | -
S hydroxyhexanoyl CoA NAD plus oxidoreductase | NAD+ + (S)-3-Hydroxyhexanoyl-CoA <-> H+ + NADH + 3-Oxohexanoyl-CoA | cytosol | 1.1.1.211, 1.1.1.35 | Shewanella_baltica_S5_bc05__testmultiplegenomes.RAST.CDS.2855 or Shewanella_baltica_S5_bc05__testmultiplegenomes.RAST.CDS.18 | -
Palmitoyl CoA hydrolase | H2O + Palmitoyl-CoA (n-C16:0CoA) -> H+ + CoA + Hexadecanoate (n-C16:0) | cytosol | 3.1.2.2, 3.1.2.22 | Shewanella_baltica_S5_bc05__testmultiplegenomes.RAST.CDS.2971 | -
Octanoyl CoA acetyl CoA C acyltransferase | Acetyl-CoA + Octanoyl-CoA (n-C8:0CoA) <-> CoA + 3-Oxodecanoyl-CoA | cytosol | 2.3.1.16 | (Shewanella_baltica_S5_bc05__testmultiplegenomes.RAST.CDS.2856 or Shewanella_baltica_S5_bc05__testmultiplegenomes.RAST.CDS.17) or (Shewanella_baltica_S5_bc05__testmultiplegenomes.RAST.CDS.2856 or Shewanella_baltica_S5_bc05__testmultiplegenomes.RAST.CDS.17) or Shewanella_baltica_S5_bc05__testmultiplegenomes.RAST.CDS.1517 | -
myristoyl CoA acetylCoA C myristoyltransferase | Acetyl-CoA + Tetradecanoyl-CoA (n-C14:0CoA) <-> CoA + 3-Oxohexadecanoyl-CoA | cytosol | 2.3.1.155, 2.3.1.16 | (Shewanella_baltica_S5_bc05__testmultiplegenomes.RAST.CDS.2856 or Shewanella_baltica_S5_bc05__testmultiplegenomes.RAST.CDS.17) or Shewanella_baltica_S5_bc05__testmultiplegenomes.RAST.CDS.1517 | -
S 3 Hydroxydodecanoyl CoA hydro lyase | (S)-3-Hydroxydodecanoyl-CoA <-> H2O + Trans-Dodec-2-enoyl-CoA | cytosol | 4.2.1.17, 4.2.1.74 | (Shewanella_baltica_S5_bc05__testmultiplegenomes.RAST.CDS.2855 or Shewanella_baltica_S5_bc05__testmultiplegenomes.RAST.CDS.3741 or Shewanella_baltica_S5_bc05__testmultiplegenomes.RAST.CDS.18 or Shewanella_baltica_S5_bc05__testmultiplegenomes.RAST.CDS.561) or Shewanella_baltica_S5_bc05__testmultiplegenomes.RAST.CDS.1520 | -
S 3 Hydroxyhexadecanoyl CoA hydro lyase | (S)-3-Hydroxyhexadecanoyl-CoA <-> H2O + Trans-Hexadec-2-enoyl-CoA | cytosol | 4.2.1.17, 4.2.1.74 | (Shewanella_baltica_S5_bc05__testmultiplegenomes.RAST.CDS.18 or Shewanella_baltica_S5_bc05__testmultiplegenomes.RAST.CDS.3741 or Shewanella_baltica_S5_bc05__testmultiplegenomes.RAST.CDS.2855 or Shewanella_baltica_S5_bc05__testmultiplegenomes.RAST.CDS.561) or Shewanella_baltica_S5_bc05__testmultiplegenomes.RAST.CDS.1520 | -
S 3 Hydroxytetradecanoyl CoA hydro lyase | (S)-3-Hydroxytetradecanoyl-CoA <-> H2O + Trans-Tetradec-2-enoyl-CoA | cytosol | 4.2.1.17, 4.2.1.74 | (Shewanella_baltica_S5_bc05__testmultiplegenomes.RAST.CDS.561 or Shewanella_baltica_S5_bc05__testmultiplegenomes.RAST.CDS.2855 or Shewanella_baltica_S5_bc05__testmultiplegenomes.RAST.CDS.3741 or Shewanella_baltica_S5_bc05__testmultiplegenomes.RAST.CDS.18) or Shewanella_baltica_S5_bc05__testmultiplegenomes.RAST.CDS.1520 | -
Decanoyl CoA acetyl CoA C acyltransferase | Acetyl-CoA + Decanoyl-CoA (n-C10:0CoA) <-> CoA + 3-Oxododecanoyl-CoA | cytosol | 2.3.1.16 | (Shewanella_baltica_S5_bc05__testmultiplegenomes.RAST.CDS.17 or Shewanella_baltica_S5_bc05__testmultiplegenomes.RAST.CDS.2856) or (Shewanella_baltica_S5_bc05__testmultiplegenomes.RAST.CDS.17 or Shewanella_baltica_S5_bc05__testmultiplegenomes.RAST.CDS.2856) or Shewanella_baltica_S5_bc05__testmultiplegenomes.RAST.CDS.1517 | -
S Hydroxydecanoyl CoA hydro lyase | (S)-3-Hydroxydecanoyl-CoA <-> H2O + Trans-Dec-2-enoyl-CoA | cytosol | 4.2.1.17, 4.2.1.74 | (Shewanella_baltica_S5_bc05__testmultiplegenomes.RAST.CDS.18 or Shewanella_baltica_S5_bc05__testmultiplegenomes.RAST.CDS.2855 or Shewanella_baltica_S5_bc05__testmultiplegenomes.RAST.CDS.3741 or Shewanella_baltica_S5_bc05__testmultiplegenomes.RAST.CDS.561) or Shewanella_baltica_S5_bc05__testmultiplegenomes.RAST.CDS.1520 | -
S Hydroxyoctanoyl CoA hydro lyase | (S)-3-Hydroxyoctanoyl-CoA <-> H2O + Trans-Oct-2-enoyl-CoA | cytosol | 4.2.1.17, 4.2.1.74 | (Shewanella_baltica_S5_bc05__testmultiplegenomes.RAST.CDS.561 or Shewanella_baltica_S5_bc05__testmultiplegenomes.RAST.CDS.18 or Shewanella_baltica_S5_bc05__testmultiplegenomes.RAST.CDS.2855 or Shewanella_baltica_S5_bc05__testmultiplegenomes.RAST.CDS.3741) or Shewanella_baltica_S5_bc05__testmultiplegenomes.RAST.CDS.1520 | -
Hexanoyl CoA acetyl CoA C acyltransferase | Acetyl-CoA + Hexanoyl-CoA (n-C6:0CoA) <-> CoA + 3-Oxooctanoyl-CoA | cytosol | 2.3.1.16 | (Shewanella_baltica_S5_bc05__testmultiplegenomes.RAST.CDS.2856 or Shewanella_baltica_S5_bc05__testmultiplegenomes.RAST.CDS.17) or Shewanella_baltica_S5_bc05__testmultiplegenomes.RAST.CDS.1517 | -
S Hydroxyhexanoyl CoA hydro lyase | (S)-3-Hydroxyhexanoyl-CoA <-> H2O + Trans-Hex-2-enoyl-CoA | cytosol | 4.2.1.-, 4.2.1.17, 4.2.1.74 | Shewanella_baltica_S5_bc05__testmultiplegenomes.RAST.CDS.1520 or (Shewanella_baltica_S5_bc05__testmultiplegenomes.RAST.CDS.561 or Shewanella_baltica_S5_bc05__testmultiplegenomes.RAST.CDS.2855 or Shewanella_baltica_S5_bc05__testmultiplegenomes.RAST.CDS.3741 or Shewanella_baltica_S5_bc05__testmultiplegenomes.RAST.CDS.18) | -
Lauroyl CoA acetyl CoA C acyltransferase | Acetyl-CoA + Dodecanoyl-CoA (n-C12:0CoA) <-> CoA + 3-Oxotetradecanoyl-CoA | cytosol | 2.3.1.16 | (Shewanella_baltica_S5_bc05__testmultiplegenomes.RAST.CDS.2856 or Shewanella_baltica_S5_bc05__testmultiplegenomes.RAST.CDS.17) or (Shewanella_baltica_S5_bc05__testmultiplegenomes.RAST.CDS.2856 or Shewanella_baltica_S5_bc05__testmultiplegenomes.RAST.CDS.17) or Shewanella_baltica_S5_bc05__testmultiplegenomes.RAST.CDS.1517 | -